Model Exported from COBRA Toolbox (emilpaulitz/PCM): MetaCyc:pentose phosphate pathway (oxidative branch) I
Organism: an organism or community that the file does not name
4 reactions and 10 genes.

reaction | equation | compartment | EC | gene rule | PMID
D-glucose-6-phosphate:NADP+ 1-oxidoreductase | NADP+ + D-Glucose 6-phosphate → NADPH + 3 H+, proton + Glucono-delta-lactone-6-phosphate | chloroplast | 1.1.1.49 | LOC115698909 or LOC115719345 or LOC115724757 or lcl_NC_044377.1_prot_XP_030509955.1_2085 or lcl_NC_044377.1_prot_XP_030509956.1_2087 or lcl_NC_044377.1_prot_XP_030509957.1_2084 or lcl_NC_044377.1_prot_XP_030509958.1_2086 or lcl_NC_044379.1_prot_XP_030481970.1_1379 | -
6-Phosphogluconolactonase | H2O, water + Glucono-delta-lactone-6-phosphate → H+, proton + 6-Phospho-D-gluconate | chloroplast | 3.1.1.31 | LOC115716318 | -
6PG dehydrogenase | NAD+ + 6-Phospho-D-gluconate ⇌ NADH + CO2, carbon dioxide + Ribulose 5-phosphate | chloroplast | 1.1.1.44 | lcl_NC_044374.1_prot_XP_030500751.1_2452 | -
6PG dehydrogenase | NADP+ + 6-Phospho-D-gluconate ⇌ NADPH + CO2, carbon dioxide + Ribulose 5-phosphate | chloroplast | 1.1.1.44 | lcl_NC_044374.1_prot_XP_030500751.1_2452 | -